# Lysine Biosynthesis (SMP0384023)

Organism: Escherichia coli UMN026
Category: Metabolite Pathway / Metabolic

## Description
Lysine is biosynthesized from L-aspartic acid. L-Aspartic acid can be incorporated into the cell through various methods: C4 dicarboxylate/orotate:H+ symporter, glutamate/aspartate:H+ symporter GltP, dicarboxylate transporter, C4 dicarboxylate/C4 monocarboxylate transporter DauA, and glutamate/aspartate ABC transporter. L-Aspartic acid is phosphorylated by an ATP-driven aspartate kinase resulting in ADP and L-aspartyl-4-phosphate. L-Aspartyl-4-phosphate is then dehydrogenated through an NADPH-driven aspartate semialdehyde dehydrogenase resulting in a release of phosphate, NADP, and L-aspartic 4-semialdehyde (involved in methionine biosynthesis). L-Aspartic 4-semialdehyde interacts with a pyruvic acid through a 4-hydroxy-tetrahydrodipicolinate synthase resulting in a release of hydrogen ion, water, and (2S,4S)-4-hydroxy-2,3,4,5-tetrahydrodipicolinate. The latter compound is then reduced by an NADPH-driven 4-hydroxy-tetrahydrodipicolinate reductase resulting in a release of water, NADP, and (S)-2,3,4,5-tetrahydrodipicolinate, This compound interacts with succinyl-CoA and water through a tetrahydrodipicolinate succinylase resulting in a release of coenzyme A and N-succinyl-2-amino-6-ketopimelate. This compound interacts with L-glutamic acid through an N-succinyldiaminopimelate aminotransferase resulting in oxoglutaric acid and N-succinyl-L,L-2,6-diaminopimelate. The latter compound is then desuccinylated by reacting with water through an N-succinyl-L-diaminopimelate desuccinylase resulting in a succinic acid and L,L-diaminopimelate. This compound is then isomerized through a diaminopimelate epimerase resulting in a meso-diaminopimelate (involved in peptidoglycan biosynthesis I). This compound is then decarboxylated by a diaminopimelate decarboxylase resulting in a release of carbon dioxide and L-lysine. L-Lysine is then incorporated into the lysine degradation pathway. Lysine also regulates its own biosynthesis by repressing dihydrodipicolinate synthase and also by repressing lysine-sensitive aspartokinase 3. Diaminopielate is a precursor for lysine as well as other cell wall components. Synthesis of lysine starts by converting L-aspartic acid (L-aspartate) to L-Aspartyl-4-phosphate by aspartate kinase. L-Aspartyl-4-phosphate transforms to form L-aspartic 4-semialdehyde (L-aspartate semialdehyde) by aspartate semialdehyde dehydrogenase with NADPH. L-aspartic 4-semialdehyde can start the metabolic pathway of synthesis of methionine as well as synthesis of threonine. Aspartate kinase can be regulated by its end product: L-Lysine.

## References
PMID 6350601, PMID 6417111, PMID 6411928, PMID 3003049, PMID 6312411, PMID 8265357, PMID 6143662, PMID 9278503, PMID 16738553, PMID 3514578, PMID 9205837, PMID 6094578, PMID 1630901, PMID 6094577, PMID 8202364, PMID 2199330